Path2Models BMID000000141390: Selenocompound metabolism
Organism: Shigella boydii serotype 4 (strain Sb227)
14 reactions and 22 genes.
The model assigns no subsystems; reactions are grouped by the KEGG pathway of their KEGG reaction, so a group may be only a fragment of its pathway. Arrows are two-way because the pipeline did not curate directions.

1. Hydrogen selenide:NADP+ oxidoreductase, EC 1.8.1.2, 1.8.1.9
   2 H(+) + 3 H2O + 3 NADP(+) + hydrogen selenide ⇌ 5 H(+) + selenous acid + 3 NADPH  (intracellular)
   Genes: SBO_0821

2. selenite:reduced acceptor oxidoreductase, EC 1.97.1.9
   selenic acid + AH2 ⇌ selenous acid + H2O + an oxidized electron acceptor  (intracellular)
   Genes: SBO_1548

3. R09367
   H(+) + selenous acid + 4 glutathione ⇌ glutathione disulfide(2-) + 3 H2O + selenodiglutathione(2-)  (intracellular)

4. L-selenocysteine selenide-lyase (L-alanine-forming), EC 4.4.1.16
   H(+) + L-alanine zwitterion + an oxidized electron acceptor + hydrogen selenide ⇌ AH2 + L-selenocysteine zwitterion  (intracellular)
   Genes: SBO_1450 or MetaCyc_GJFL_1447_MONOMER

5. O-phosphorylhomoserine:selenocysteine Se-(3-amino-3-carboxypropyl)transferase, EC 2.5.1.-, 2.5.1.48
   H(+) + O-phosphonato-L-homoserine(2-) + L-selenocysteine zwitterion ⇌ H(+) + L-selenocystathionine + phosphate  (intracellular)
   Genes: SBO_3959

6. O4-succinyl-L-homoserine:L-selenocysteine Se-(3-amino-3-carboxypropyl)transferase, EC 2.5.1.48
   H(+) + L-selenocystathionine + succinate(2-) ⇌ L-selenocysteine zwitterion + O-succinyl-L-homoserinate(1-)  (intracellular)
   Genes: SBO_3959

7. Selenocystathionine L-homocysteine-lyase (deaminating), EC 4.4.1.8
   2 H(+) + NH4(+) + pyruvate + selenohomocysteine ⇌ 2 H(+) + L-selenocystathionine + H2O  (intracellular)
   Genes: SBO_1512 or SBO_2704 or SBO_3002 or MetaCyc_GJFL_2701_MONOMER or MetaCyc_GJFL_2999_MONOMER

8. ATP:selenide, water phosphotransferase, EC 2.7.9.3
   H2O + ATP + hydrogen selenide ⇌ H(+) + selenophosphate + AMP + phosphate  (intracellular)
   Genes: SBO_1323 or MetaCyc_GJFL_1320_MONOMER

9. selenophosphate:L-seryl-tRNASec selenium transferase, EC 2.9.1.1
   H(+) + phosphate + L-selenocysteinyl-tRNA(Sec) ⇌ selenophosphate + L-seryl-tRNA(Sec)  (intracellular)
   Genes: SBO_3591 or MetaCyc_GJFL_3588_MONOMER

10. ATP:selenate adenylyltransferase, EC 2.7.7.4
   2 H(+) + selenic acid + ATP ⇌ 2 H(+) + diphosphate(3-) + adenosine 5'-phosphoselenate  (intracellular)
   Genes: SBO_2768 or SBO_2769 or MetaCyc_GJFL_2765_MONOMER or MetaCyc_GJFL_2766_MONOMER

11. Selenomethionine:tRNAMet ligase (AMP-forming), EC 6.1.1.10
   diphosphate(3-) + AMP + Sem-tRNA(Met) ⇌ L-selenomethionine + ATP + tRNA(Met)  (intracellular)
   Genes: SBO_0929

12. 5-methyltetrahydropteroyltri-L-glutamate:L-selenohomocysteine Se-methyltransferase, EC 2.1.1.13, 2.1.1.14
   5 H(+) + L-selenomethionine + tetrahydropteroyltri-L-glutamate(4-) ⇌ 5 H(+) + selenohomocysteine + 5-methyltetrahydropteroyltri-L-glutamate(4-)  (intracellular)
   Genes: SBO_3841 or SBO_4040 or MetaCyc_GJFL_3838_MONOMER

13. Se-methyl-L-selenocysteine methaneselenol-lyase (deaminating; pyruvate-forming), EC 4.4.1.16
   H2O + Se-methyl-L-selenocysteine zwitterion ⇌ NH4(+) + pyruvate + methylselenol  (intracellular)
   Genes: SBO_1450

14. methaneselenol:NADP+ oxidoreductase, EC 1.8.1.9
   2 H2O + 2 NADP(+) + methylselenol ⇌ 2 H(+) + Methylselenic acid + 2 NADPH  (intracellular)
   Genes: SBO_0821

Genes: SBO_0821, SBO_1323, MetaCyc_GJFL_1320_MONOMER, SBO_0929, SBO_1548, SBO_3959, SBO_1450, MetaCyc_GJFL_1447_MONOMER, SBO_2768, SBO_2769, MetaCyc_GJFL_2765_MONOMER, MetaCyc_GJFL_2766_MONOMER, SBO_3591, MetaCyc_GJFL_3588_MONOMER, SBO_1512, SBO_2704, SBO_3002, MetaCyc_GJFL_2701_MONOMER, MetaCyc_GJFL_2999_MONOMER, SBO_3841, SBO_4040, MetaCyc_GJFL_3838_MONOMER